A KEGG organism pathway
Organism: Prochlorococcus marinus AS9601 (Prokaryotes > Bacteria > Cyanobacteriota > Prochlorococcus)
Derived from the reference map by orthology, which does not show that the pathway is active here.

Genes:
  secY (A9601_17471): preprotein translocase SecY subunit [K03076]
  secE (A9601_02241): putative preprotein translocase, SecE subunit [K03073]
  secG (A9601_16371): conserved hypothetical protein [K03075]
  secD (A9601_09311): preprotein translocase subunit [K03072]
  secF (A9601_09321): preprotein translocase subunit [K03074]
  yidC (A9601_13791): Putative inner membrane protein [K03217]
  secA (A9601_18491): Preprotein translocase SecA subunit [K03070; EC 7.4.2.8]
  ffh (A9601_14851): signal recognition particle protein (SRP54) [K03106; EC 3.6.5.4]
  ffs (A9601_ffs1309389): 4.5S RNA component of the signal recognition particle (SRP) [K01983]
  ftsY (A9601_00091): signal recognition particle docking protein FtsY [K03110]
  A9601_03771: mttA/Hcf106 family [K03116]
  tatC (A9601_05201): protein secretion component, Tat family [K03118]
  A9601_05701: Signal peptidase I [K03100; EC 3.4.21.89]
  A9601_06621: leader peptidase I [K03100; EC 3.4.21.89]
  A9601_14941: putative signal peptidase [K03100; EC 3.4.21.89]
  lspA (A9601_09461): putative lipoprotein signal peptidase [K03101; EC 3.4.23.36]

This pathway is Protein export - Prochlorococcus marinus AS9601.
KEGG pathway pmb03060
Class: Genetic Information Processing > Folding, sorting and degradation
